One subsystem of AGORA2 Streptococcus pneumoniae GA11304, a genome-scale metabolic model of Streptococcus pneumoniae GA11304, version 2.01: 3 reactions and 2 genes.

- 6,7-dihydrobiopterin + H+ + NADH → NAD+ + 5,6,7,8-tetrahydrobiopterin in the cytosol. 6, 7-Dihydropteridine Reductase (EC 1.5.1.34), encoded by SPAR22_RS08275. MetaNetX MNXR97436.
- GTP + H2O → 7,8-dihydroneopterin 3-triphosphate(4-) + Formate + H+ in the cytosol. GTP Cyclohydrolase I (EC 3.5.4.16), encoded by 760763.3.284_1.peg. Rhea 17476; KEGG R00424; MetaNetX MNXR100453.
- 6,7-dihydrobiopterin + H+ + NADPH → NADP+ + 5,6,7,8-tetrahydrobiopterin in the cytosol. NADPH:6, 7-Dihydropteridine Oxidoreductase Ec:1.5.1.34, encoded by SPAR22_RS08275. MetaNetX MNXR105334.

Genes: SPAR22_RS08275, 760763.3.284_1.peg

Subsystem: Tetrahydrobiopterin metabolism